Path2Models BMID000000140312: Glutathione metabolism
Organism: Brachyspira hyodysenteriae (strain ATCC 49526 / WA1)
11 reactions and 10 genes.
The model assigns no subsystems; reactions are grouped by the KEGG pathway of their KEGG reaction, so a group may be only a fragment of its pathway. Arrows are two-way because the pipeline did not curate directions.

- H2O + R-S-Glutathione <=> H(+) + R-S-Cysteinylglycine + L-glutamate in the intracellular. (5-Glutamyl)-peptide:amino-acid 5-glutamyltransferase (EC 2.3.2.2), encoded by BHWA1_00759.
- H2O + R-S-Cysteinylglycine <=> S-alkyl-L-cysteine + glycine in the intracellular. R04951 (EC 3.4.11.1, 3.4.11.2, 3.4.11.23, 3.4.13.-), encoded by BHWA1_01471 or BHWA1_00520.
- H2O + L-cysteinylglycine <=> glycine + L-cysteine zwitterion in the intracellular. L-cysteinylglycine dipeptidase (EC 3.4.11.1, 3.4.11.2, 3.4.11.23, 3.4.13.-, 3.4.13.18, 3.4.13.3), encoded by BHWA1_01471 or BHWA1_00520 or MetaCyc_GJI7_519_MONOMER.
- H2O + glutathione <=> L-cysteinylglycine + L-glutamate in the intracellular. glutathione gamma-glutamylaminopeptidase (EC 2.3.2.2, 3.4.11.4, 3.4.19.13), encoded by BHWA1_00759.
- H(+) + an L-amino acid + glutathione <=> 5-L-glutamyl amino acid + L-cysteinylglycine in the intracellular. glutathione:L-amino-acid 5-glutamyltransferase (EC 2.3.2.2), encoded by BHWA1_00759 or MetaCyc_GJI7_757_MONOMER.
- H(+) + an L-amino acid + 5-oxo-L-prolinate <=> 5-L-glutamyl amino acid in the intracellular. (5-L-Glutamyl)-L-amino-acid 5-glutamyltransferase (cyclizing) (EC 2.3.2.4), no gene assigned.
- 2 H2O + ATP + 5-oxo-L-prolinate <=> H(+) + ADP + L-glutamate + phosphate in the intracellular. 5-oxo-L-proline amidohydrolase (ATP-hydrolysing) (EC 3.5.2.9), no gene assigned.
- H(+) + 6-O-phosphono-D-glucono-1,5-lactone + NADPH <=> NADP(+) + beta-D-glucose 6-phosphate(2-) in the intracellular. D-glucose-6-phosphate:NADP+ 1-oxidoreductase (EC 1.1.1.49), no gene assigned.
- H(+) + glutathione disulfide(2-) + NADPH <=> NADP(+) + 2 glutathione in the intracellular. glutathione:NADP+ oxidoreductase (EC 1.6.4.2, 1.8.1.7), no gene assigned.
- hydrogen peroxide + 2 glutathione <=> glutathione disulfide(2-) + 2 H2O in the intracellular. glutathione:hydrogen-peroxide oxidoreductase (EC 1.11.1.9), encoded by BHWA1_00995 or BHWA1_02342 or MetaCyc_GJI7_990_MONOMER or MetaCyc_GJI7_991_MONOMER or MetaCyc_GJI7_2328_MONOMER.
- lipid + glutathione disulfide(2-) + 2 H2O <=> alkyl hydroperoxide + 2 glutathione in the intracellular. glutathione:lipid-hydroperoxide oxidoreductase (EC 1.11.1.12), encoded by MetaCyc_GJI7_990_MONOMER or MetaCyc_GJI7_991_MONOMER or MetaCyc_GJI7_2328_MONOMER.

Genes: BHWA1_00759, BHWA1_00995, BHWA1_02342, MetaCyc_GJI7_990_MONOMER, MetaCyc_GJI7_991_MONOMER, MetaCyc_GJI7_2328_MONOMER, MetaCyc_GJI7_757_MONOMER, BHWA1_01471, BHWA1_00520, MetaCyc_GJI7_519_MONOMER